AGORA2 Erysipelotrichaceae nov ERR2230108: Glycolysis/gluconeogenesis
Organism: Erysipelotrichaceae nov ERR2230108
26 reactions and 63 genes.

1. 6-phospho-beta-glucosidase (6PHBG), EC 3.2.1.86
   H2O + Salicin 6-phosphate -> 2-(Hydroxymethyl)phenol + D-Glucose 6-phosphate  (cytosol)
   Genes: ERR2230108.contigs.RAST.CDS.989 or ERR2230108.contigs.RAST.CDS.751 or ERR2230108.contigs.RAST.CDS.1835 or ERR2230108.contigs.RAST.CDS.629 or ERR2230108.contigs.RAST.CDS.1314 or ERR2230108.contigs.RAST.CDS.2079 or ERR2230108.contigs.RAST.CDS.1554 or ERR2230108.contigs.RAST.CDS.2751 or ERR2230108.contigs.RAST.CDS.2108 or ERR2230108.contigs.RAST.CDS.2679 or ERR2230108.contigs.RAST.CDS.2147 or ERR2230108.contigs.RAST.CDS.2090 or ERR2230108.contigs.RAST.CDS.2821 or ERR2230108.contigs.RAST.CDS.1069 or ERR2230108.contigs.RAST.CDS.2065 or ERR2230108.contigs.RAST.CDS.1797 or ERR2230108.contigs.RAST.CDS.2219 or ERR2230108.contigs.RAST.CDS.369 or ERR2230108.contigs.RAST.CDS.2167 or ERR2230108.contigs.RAST.CDS.2497 or ERR2230108.contigs.RAST.CDS.2441 or ERR2230108.contigs.RAST.CDS.131 or ERR2230108.contigs.RAST.CDS.2802 or ERR2230108.contigs.RAST.CDS.998 or ERR2230108.contigs.RAST.CDS.264 or ERR2230108.contigs.RAST.CDS.637 or ERR2230108.contigs.RAST.CDS.1858 or ERR2230108.contigs.RAST.CDS.2629 or ERR2230108.contigs.RAST.CDS.2092 or ERR2230108.contigs.RAST.CDS.378 or ERR2230108.contigs.RAST.CDS.2969 or ERR2230108.contigs.RAST.CDS.2098 or ERR2230108.contigs.RAST.CDS.718 or ERR2230108.contigs.RAST.CDS.2491 or ERR2230108.contigs.RAST.CDS.2283 or ERR2230108.contigs.RAST.CDS.646 or ERR2230108.contigs.RAST.CDS.2089

2. alpha-D-Glucose 6-phosphate ketol-isomerase (G6PI), EC 5.3.1.9
   D-Glucose 6-phosphate <-> beta-D-glucose 6-phosphate  (cytosol)
   Genes: ERR2230108.contigs.RAST.CDS.2317

3. beta-D-Glucose 6-phosphate ketol-isomerase (G6PI3), EC 5.3.1.9
   beta-D-glucose 6-phosphate <-> D-Fructose 6-phosphate  (cytosol)
   Genes: ERR2230108.contigs.RAST.CDS.2317

4. Phosphofructokinase (PFK), EC 2.7.1.11
   ATP + D-Fructose 6-phosphate -> ADP + D-Fructose 1,6-bisphosphate + H+  (cytosol)
   Genes: ERR2230108.contigs.RAST.CDS.561 or ERR2230108.contigs.RAST.CDS.375 or ERR2230108.contigs.RAST.CDS.1074 or ERR2230108.contigs.RAST.CDS.325 or ERR2230108.contigs.RAST.CDS.164

5. Fructose-Bisphosphate Aldolase (FBA), EC 4.1.2.13
   D-Fructose 1,6-bisphosphate <-> Dihydroxyacetone phosphate + Glyceraldehyde 3-phosphate  (cytosol)
   Genes: ERR2230108.contigs.RAST.CDS.2072

6. Triose-Phosphate Isomerase (TPI), EC 5.3.1.1
   Dihydroxyacetone phosphate <-> Glyceraldehyde 3-phosphate  (cytosol)
   Genes: ERR2230108.contigs.RAST.CDS.2196

7. Glyceraldehyde-3-Phosphate Dehydrogenase (GAPD), EC 1.2.1.12, 1.2.1.59
   Glyceraldehyde 3-phosphate + NAD+ + phosphate <-> 3-Phospho-D-glyceroyl phosphate + H+ + NADH  (cytosol)
   Genes: ERR2230108.contigs.RAST.CDS.2263

8. Phosphoglycerate Kinase (PGK), EC 2.7.2.3
   3-Phospho-D-glycerate + ATP <-> 3-Phospho-D-glyceroyl phosphate + ADP  (cytosol)
   Genes: ERR2230108.contigs.RAST.CDS.2195

9. Glucose-6-Phosphate Isomerase (PGI), EC 5.3.1.9
   D-Glucose 6-phosphate <-> D-Fructose 6-phosphate  (cytosol)
   Genes: ERR2230108.contigs.RAST.CDS.2317

10. phosphoglucomutase (PGMT2), EC 5.4.2.2
   beta D-Glucose 1-phosphate <-> beta-D-glucose 6-phosphate  (cytosol)
   Genes: ERR2230108.contigs.RAST.CDS.2495 or ERR2230108.contigs.RAST.CDS.2545

11. Salicin 6 phosphate glucohydrolase (6PHBG2), EC 3.2.1.86
   H2O + Salicin 6-phosphate -> 2-(Hydroxymethyl)phenol + beta-D-glucose 6-phosphate  (cytosol)
   Genes: ERR2230108.contigs.RAST.CDS.1858 or ERR2230108.contigs.RAST.CDS.637 or ERR2230108.contigs.RAST.CDS.2802 or ERR2230108.contigs.RAST.CDS.2441 or ERR2230108.contigs.RAST.CDS.131 or ERR2230108.contigs.RAST.CDS.264 or ERR2230108.contigs.RAST.CDS.998 or ERR2230108.contigs.RAST.CDS.718 or ERR2230108.contigs.RAST.CDS.2098 or ERR2230108.contigs.RAST.CDS.2969 or ERR2230108.contigs.RAST.CDS.646 or ERR2230108.contigs.RAST.CDS.2089 or ERR2230108.contigs.RAST.CDS.2491 or ERR2230108.contigs.RAST.CDS.2283 or ERR2230108.contigs.RAST.CDS.2629 or ERR2230108.contigs.RAST.CDS.378 or ERR2230108.contigs.RAST.CDS.2092 or ERR2230108.contigs.RAST.CDS.2108 or ERR2230108.contigs.RAST.CDS.2751 or ERR2230108.contigs.RAST.CDS.1554 or ERR2230108.contigs.RAST.CDS.2079 or ERR2230108.contigs.RAST.CDS.2821 or ERR2230108.contigs.RAST.CDS.2090 or ERR2230108.contigs.RAST.CDS.2147 or ERR2230108.contigs.RAST.CDS.2679 or ERR2230108.contigs.RAST.CDS.751 or ERR2230108.contigs.RAST.CDS.989 or ERR2230108.contigs.RAST.CDS.1314 or ERR2230108.contigs.RAST.CDS.629 or ERR2230108.contigs.RAST.CDS.1835 or ERR2230108.contigs.RAST.CDS.2167 or ERR2230108.contigs.RAST.CDS.369 or ERR2230108.contigs.RAST.CDS.2497 or ERR2230108.contigs.RAST.CDS.1797 or ERR2230108.contigs.RAST.CDS.2065 or ERR2230108.contigs.RAST.CDS.1069 or ERR2230108.contigs.RAST.CDS.2219

12. Arbutin 6-phosphate glucohydrolase (AB6PGH), EC 3.2.1.86
   Arbutin 6-phosphate + H2O -> D-Glucose 6-phosphate + Hydroquinone  (cytosol)
   Genes: ERR2230108.contigs.RAST.CDS.2629 or ERR2230108.contigs.RAST.CDS.2092 or ERR2230108.contigs.RAST.CDS.378 or ERR2230108.contigs.RAST.CDS.2969 or ERR2230108.contigs.RAST.CDS.718 or ERR2230108.contigs.RAST.CDS.2098 or ERR2230108.contigs.RAST.CDS.646 or ERR2230108.contigs.RAST.CDS.2089 or ERR2230108.contigs.RAST.CDS.2491 or ERR2230108.contigs.RAST.CDS.2283 or ERR2230108.contigs.RAST.CDS.2802 or ERR2230108.contigs.RAST.CDS.131 or ERR2230108.contigs.RAST.CDS.2441 or ERR2230108.contigs.RAST.CDS.998 or ERR2230108.contigs.RAST.CDS.264 or ERR2230108.contigs.RAST.CDS.637 or ERR2230108.contigs.RAST.CDS.1858 or ERR2230108.contigs.RAST.CDS.2065 or ERR2230108.contigs.RAST.CDS.1069 or ERR2230108.contigs.RAST.CDS.1797 or ERR2230108.contigs.RAST.CDS.2219 or ERR2230108.contigs.RAST.CDS.2167 or ERR2230108.contigs.RAST.CDS.369 or ERR2230108.contigs.RAST.CDS.2497 or ERR2230108.contigs.RAST.CDS.989 or ERR2230108.contigs.RAST.CDS.751 or ERR2230108.contigs.RAST.CDS.1835 or ERR2230108.contigs.RAST.CDS.629 or ERR2230108.contigs.RAST.CDS.1314 or ERR2230108.contigs.RAST.CDS.1554 or ERR2230108.contigs.RAST.CDS.2079 or ERR2230108.contigs.RAST.CDS.2108 or ERR2230108.contigs.RAST.CDS.2751 or ERR2230108.contigs.RAST.CDS.2147 or ERR2230108.contigs.RAST.CDS.2679 or ERR2230108.contigs.RAST.CDS.2821 or ERR2230108.contigs.RAST.CDS.2090

13. Arbutin 6-phosphate glucohydrolase (AB6PGH2), EC 3.2.1.86
   Arbutin 6-phosphate + H2O -> beta-D-glucose 6-phosphate + Hydroquinone  (cytosol)
   Genes: ERR2230108.contigs.RAST.CDS.2079 or ERR2230108.contigs.RAST.CDS.1554 or ERR2230108.contigs.RAST.CDS.2751 or ERR2230108.contigs.RAST.CDS.2108 or ERR2230108.contigs.RAST.CDS.2679 or ERR2230108.contigs.RAST.CDS.2147 or ERR2230108.contigs.RAST.CDS.2090 or ERR2230108.contigs.RAST.CDS.2821 or ERR2230108.contigs.RAST.CDS.989 or ERR2230108.contigs.RAST.CDS.751 or ERR2230108.contigs.RAST.CDS.629 or ERR2230108.contigs.RAST.CDS.1835 or ERR2230108.contigs.RAST.CDS.1314 or ERR2230108.contigs.RAST.CDS.369 or ERR2230108.contigs.RAST.CDS.2167 or ERR2230108.contigs.RAST.CDS.2497 or ERR2230108.contigs.RAST.CDS.1069 or ERR2230108.contigs.RAST.CDS.2065 or ERR2230108.contigs.RAST.CDS.1797 or ERR2230108.contigs.RAST.CDS.2219 or ERR2230108.contigs.RAST.CDS.637 or ERR2230108.contigs.RAST.CDS.1858 or ERR2230108.contigs.RAST.CDS.2441 or ERR2230108.contigs.RAST.CDS.131 or ERR2230108.contigs.RAST.CDS.2802 or ERR2230108.contigs.RAST.CDS.998 or ERR2230108.contigs.RAST.CDS.264 or ERR2230108.contigs.RAST.CDS.2969 or ERR2230108.contigs.RAST.CDS.2098 or ERR2230108.contigs.RAST.CDS.718 or ERR2230108.contigs.RAST.CDS.2283 or ERR2230108.contigs.RAST.CDS.2491 or ERR2230108.contigs.RAST.CDS.2089 or ERR2230108.contigs.RAST.CDS.646 or ERR2230108.contigs.RAST.CDS.2629 or ERR2230108.contigs.RAST.CDS.2092 or ERR2230108.contigs.RAST.CDS.378

14. alcohol dehydrogenase (ethanol) (ALCD2x), EC 1.1.1.1, 1.1.1.71
   Ethanol + NAD+ <-> Acetaldehyde + H+ + NADH  (cytosol)
   Genes: ERR2230108.contigs.RAST.CDS.1621 or ERR2230108.contigs.RAST.CDS.436 or ERR2230108.contigs.RAST.CDS.2248

15. 6-phospho-beta-glucosidase (BGLA1), EC 3.2.1.86
   6-Phospho-beta-D-glucosyl-(1,4)-D-glucose + H2O -> D-Glucose 6-phosphate + D-glucose  (cytosol)
   Genes: ERR2230108.contigs.RAST.CDS.2167 or ERR2230108.contigs.RAST.CDS.369 or ERR2230108.contigs.RAST.CDS.2497 or ERR2230108.contigs.RAST.CDS.2065 or ERR2230108.contigs.RAST.CDS.1069 or ERR2230108.contigs.RAST.CDS.1797 or ERR2230108.contigs.RAST.CDS.2219 or ERR2230108.contigs.RAST.CDS.1554 or ERR2230108.contigs.RAST.CDS.2079 or ERR2230108.contigs.RAST.CDS.2108 or ERR2230108.contigs.RAST.CDS.2751 or ERR2230108.contigs.RAST.CDS.2147 or ERR2230108.contigs.RAST.CDS.2679 or ERR2230108.contigs.RAST.CDS.2821 or ERR2230108.contigs.RAST.CDS.2090 or ERR2230108.contigs.RAST.CDS.989 or ERR2230108.contigs.RAST.CDS.751 or ERR2230108.contigs.RAST.CDS.629 or ERR2230108.contigs.RAST.CDS.1835 or ERR2230108.contigs.RAST.CDS.1314 or ERR2230108.contigs.RAST.CDS.2969 or ERR2230108.contigs.RAST.CDS.718 or ERR2230108.contigs.RAST.CDS.2098 or ERR2230108.contigs.RAST.CDS.2089 or ERR2230108.contigs.RAST.CDS.646 or ERR2230108.contigs.RAST.CDS.2491 or ERR2230108.contigs.RAST.CDS.2283 or ERR2230108.contigs.RAST.CDS.2629 or ERR2230108.contigs.RAST.CDS.2092 or ERR2230108.contigs.RAST.CDS.378 or ERR2230108.contigs.RAST.CDS.637 or ERR2230108.contigs.RAST.CDS.1858 or ERR2230108.contigs.RAST.CDS.2802 or ERR2230108.contigs.RAST.CDS.131 or ERR2230108.contigs.RAST.CDS.2441 or ERR2230108.contigs.RAST.CDS.998 or ERR2230108.contigs.RAST.CDS.264

16. aldose 1-epimerase (glucose), reversible (GALM1r), EC 5.1.3.3
   beta D-glucose <-> D-glucose  (cytosol)
   Genes: ERR2230108.contigs.RAST.CDS.1991

17. Hexokinase (D-Glucose:ATP) (HEX1), EC 2.7.1.1, 2.7.1.2
   ATP + D-glucose -> ADP + D-Glucose 6-phosphate + H+  (cytosol)
   Genes: ERR2230108.contigs.RAST.CDS.1112

18. Enolase (ENO), EC 4.2.1.11
   D-Glycerate 2-phosphate <-> H2O + Phosphoenolpyruvate  (cytosol)
   Genes: ERR2230108.contigs.RAST.CDS.1828

19. Pyruvate Kinase (PYK), EC 2.7.1.40
   ADP + H+ + Phosphoenolpyruvate -> ATP + Pyruvate  (cytosol)
   Genes: ERR2230108.contigs.RAST.CDS.562 or ERR2230108.contigs.RAST.CDS.2510

20. L-Lactate Dehydrogenase (LDH_L), EC 1.1.1.27
   L-lactate + NAD+ <-> H+ + NADH + Pyruvate  (cytosol)
   Genes: ERR2230108.contigs.RAST.CDS.2220

21. Pyruvate,phosphate dikinase. (PPDK), EC 2.7.9.1
   ATP + phosphate + Pyruvate -> AMP + H+ + Phosphoenolpyruvate + Diphosphate  (cytosol)
   Genes: ERR2230108.contigs.RAST.CDS.2649

22. fructose-1-phosphate kinase (FRUK), EC 2.7.1.56
   ATP + D-Fructose 1-phosphate -> ADP + D-Fructose 1,6-bisphosphate + H+  (cytosol)
   Genes: unknown gene and ERR2230108.contigs.RAST.CDS.1426

23. glucose-1-phosphate adenylyltransferase (GLGC), EC 2.7.7.27
   ATP + D-Glucose 1-phosphate + H+ -> ADP alpha-D-glucoside(2-) + Diphosphate  (cytosol)
   Genes: ERR2230108.contigs.RAST.CDS.2233 and ERR2230108.contigs.RAST.CDS.2234

24. ATPD-glucose 6-phosphotransferase (HEXb), EC 2.7.1.1
   ATP + beta D-glucose -> ADP + beta-D-glucose 6-phosphate + H+  (cytosol)
   Genes: ERR2230108.contigs.RAST.CDS.1112

25. Phosphofructokinase (PFK_2), EC 2.7.1.11
   ATP + D-Tagatose 6-phosphate -> ADP + H+ + D-Tagatose 1,6-biphosphate  (cytosol)
   Genes: (ERR2230108.contigs.RAST.CDS.1426 and unknown gene) or (ERR2230108.contigs.RAST.CDS.561 or ERR2230108.contigs.RAST.CDS.1074 or ERR2230108.contigs.RAST.CDS.375 or ERR2230108.contigs.RAST.CDS.325 or ERR2230108.contigs.RAST.CDS.164)

26. Phosphoglycerate Mutase (PGM), EC 5.4.2.1, 5.4.2.11, 5.4.2.12
   D-Glycerate 2-phosphate <-> 3-Phospho-D-glycerate  (cytosol)
   Genes: ERR2230108.contigs.RAST.CDS.167

Genes: ERR2230108.contigs.RAST.CDS.989, ERR2230108.contigs.RAST.CDS.751, ERR2230108.contigs.RAST.CDS.1835, ERR2230108.contigs.RAST.CDS.629, ERR2230108.contigs.RAST.CDS.1314, ERR2230108.contigs.RAST.CDS.2079, ERR2230108.contigs.RAST.CDS.1554, ERR2230108.contigs.RAST.CDS.2751, ERR2230108.contigs.RAST.CDS.2108, ERR2230108.contigs.RAST.CDS.2679, ERR2230108.contigs.RAST.CDS.2147, ERR2230108.contigs.RAST.CDS.2090, ERR2230108.contigs.RAST.CDS.2821, ERR2230108.contigs.RAST.CDS.1069, ERR2230108.contigs.RAST.CDS.2065, ERR2230108.contigs.RAST.CDS.1797, ERR2230108.contigs.RAST.CDS.2219, ERR2230108.contigs.RAST.CDS.369, ERR2230108.contigs.RAST.CDS.2167, ERR2230108.contigs.RAST.CDS.2497, ERR2230108.contigs.RAST.CDS.2441, ERR2230108.contigs.RAST.CDS.131, ERR2230108.contigs.RAST.CDS.2802, ERR2230108.contigs.RAST.CDS.998, ERR2230108.contigs.RAST.CDS.264, ERR2230108.contigs.RAST.CDS.637, ERR2230108.contigs.RAST.CDS.1858, ERR2230108.contigs.RAST.CDS.2629, ERR2230108.contigs.RAST.CDS.2092, ERR2230108.contigs.RAST.CDS.378, ERR2230108.contigs.RAST.CDS.2969, ERR2230108.contigs.RAST.CDS.2098, ERR2230108.contigs.RAST.CDS.718, ERR2230108.contigs.RAST.CDS.2491, ERR2230108.contigs.RAST.CDS.2283, ERR2230108.contigs.RAST.CDS.646, ERR2230108.contigs.RAST.CDS.2089, ERR2230108.contigs.RAST.CDS.1621, ERR2230108.contigs.RAST.CDS.436, ERR2230108.contigs.RAST.CDS.2248, ERR2230108.contigs.RAST.CDS.1828, ERR2230108.contigs.RAST.CDS.2072, ERR2230108.contigs.RAST.CDS.1426, ERR2230108.contigs.RAST.CDS.2317, ERR2230108.contigs.RAST.CDS.1991, ERR2230108.contigs.RAST.CDS.2263, ERR2230108.contigs.RAST.CDS.2233, ERR2230108.contigs.RAST.CDS.2234, ERR2230108.contigs.RAST.CDS.1112, ERR2230108.contigs.RAST.CDS.2220, ERR2230108.contigs.RAST.CDS.561, ERR2230108.contigs.RAST.CDS.375, ERR2230108.contigs.RAST.CDS.1074, ERR2230108.contigs.RAST.CDS.325, ERR2230108.contigs.RAST.CDS.164, ERR2230108.contigs.RAST.CDS.2195, ERR2230108.contigs.RAST.CDS.167, ERR2230108.contigs.RAST.CDS.2495, ERR2230108.contigs.RAST.CDS.2545, ERR2230108.contigs.RAST.CDS.2649, ERR2230108.contigs.RAST.CDS.562, ERR2230108.contigs.RAST.CDS.2510, ERR2230108.contigs.RAST.CDS.2196